A KEGG organism pathway
Organism: Micromonospora sp. HM134 (Prokaryotes > Bacteria > Actinomycetota > Micromonospora)
Projected from a reference pathway through KEGG orthologs, so not all of it need apply to this organism.

Reaction sequence 1:
1) Pyruvate => (S)-2-Acetolactate. (S)-2-Acetolactate + CO2 <=> 2 Pyruvate (R00226, EC 2.2.1.6). Catalysed by acetolactate synthase I/II/III large subunit: FJK98_06880, FJK98_12755; acetolactate synthase I/III small subunit: ilvN (FJK98_06885).
2) (S)-2-Acetolactate <=> 3-Hydroxy-3-methyl-2-oxobutanoic acid (R05071, EC 1.1.1.86). Catalysed by ketol-acid reductoisomerase: ilvC (FJK98_06890).
3) 3-Hydroxy-3-methyl-2-oxobutanoic acid => (R)-2,3-Dihydroxy-3-methylbutanoate. (R)-2,3-Dihydroxy-3-methylbutanoate + NADP+ <=> 3-Hydroxy-3-methyl-2-oxobutanoic acid + NADPH + H+ (R04440, EC 1.1.1.86). Catalysed by ketol-acid reductoisomerase: ilvC.
* Alternative to steps 2-3: (S)-2-Acetolactate => (R)-2,3-Dihydroxy-3-methylbutanoate. (R)-2,3-Dihydroxy-3-methylbutanoate + NADP+ <=> (S)-2-Acetolactate + NADPH + H+ (R04439, EC 1.1.1.86). Catalysed by ketol-acid reductoisomerase: ilvC.
4) (R)-2,3-Dihydroxy-3-methylbutanoate => 3-Methyl-2-oxobutanoic acid. (R)-2,3-Dihydroxy-3-methylbutanoate <=> 3-Methyl-2-oxobutanoic acid + H2O (R04441, EC 4.2.1.9). Catalysed by dihydroxy-acid dehydratase: ilvD (FJK98_06870).
5) 3-Methyl-2-oxobutanoic acid <=> L-Valine. L-Valine + 2-Oxoglutarate <=> 3-Methyl-2-oxobutanoic acid + L-Glutamate (R01214, EC 2.6.1.42). Catalysed by branched-chain amino acid aminotransferase: FJK98_06915, FJK98_15150.
6) New starting compound: 2-Oxobutanoate => (S)-2-Aceto-2-hydroxybutanoate. Pyruvate + 2-Oxobutanoate <=> (S)-2-Aceto-2-hydroxybutanoate + CO2 (R08648, EC 2.2.1.6). Catalysed by acetolactate synthase I/II/III large subunit: FJK98_06880, FJK98_12755; acetolactate synthase I/III small subunit: ilvN.
7) (S)-2-Aceto-2-hydroxybutanoate <=> (R)-3-Hydroxy-3-methyl-2-oxopentanoate (R05069, EC 1.1.1.86). Catalysed by ketol-acid reductoisomerase: ilvC.
8) (R)-3-Hydroxy-3-methyl-2-oxopentanoate => (R)-2,3-Dihydroxy-3-methylpentanoate. (R)-2,3-Dihydroxy-3-methylpentanoate + NADP+ <=> (R)-3-Hydroxy-3-methyl-2-oxopentanoate + NADPH + H+ (R05068, EC 1.1.1.86). Catalysed by ketol-acid reductoisomerase: ilvC.
9) (R)-2,3-Dihydroxy-3-methylpentanoate => (S)-3-Methyl-2-oxopentanoic acid. (R)-2,3-Dihydroxy-3-methylpentanoate <=> (S)-3-Methyl-2-oxopentanoic acid + H2O (R05070, EC 4.2.1.9). Catalysed by dihydroxy-acid dehydratase: ilvD.
10) (S)-3-Methyl-2-oxopentanoic acid <=> L-Isoleucine. L-Isoleucine + 2-Oxoglutarate <=> (S)-3-Methyl-2-oxopentanoic acid + L-Glutamate (R02199, EC 2.6.1.42). Catalysed by branched-chain amino acid aminotransferase: FJK98_06915, FJK98_15150.

Reaction sequence 2:
1) Oxaloacetate + Acetyl-CoA => Citrate. Citrate + CoA <=> Acetyl-CoA + H2O + Oxaloacetate (R00351, EC 2.3.3.1). Catalysed by citrate synthase: FJK98_02840, FJK98_18055, FJK98_19845.
2) Citrate => Isocitrate. Citrate <=> cis-Aconitate + H2O (R01325, EC 4.2.1.3). Catalysed by aconitate hydratase: FJK98_22855. Then: Isocitrate <=> cis-Aconitate + H2O (R01900, EC 4.2.1.3). Catalysed by aconitate hydratase: FJK98_22855. Alternatively: Citrate <=> Isocitrate (R01324, EC 4.2.1.3). Catalysed by aconitate hydratase: FJK98_22855.
3) Isocitrate => 2-Oxoglutarate. Isocitrate + NADP+ <=> Oxalosuccinate + NADPH + H+ (R01899, EC 1.1.1.42). Catalysed by isocitrate dehydrogenase: FJK98_28190. Then: Oxalosuccinate <=> 2-Oxoglutarate + CO2 (R00268, EC 1.1.1.42). Catalysed by isocitrate dehydrogenase: FJK98_28190. Alternatively: Isocitrate + NADP+ <=> 2-Oxoglutarate + CO2 + NADPH + H+ (R00267, EC 1.1.1.42). Catalysed by isocitrate dehydrogenase: FJK98_28190.

Reaction sequence 3:
1) L-Glutamate => N-Acetyl-L-glutamate. Acetyl-CoA + L-Glutamate <=> CoA + N-Acetyl-L-glutamate (R00259, EC 2.3.1.1). Catalysed by amino-acid N-acetyltransferase: FJK98_04770; glutamate N-acetyltransferase / amino-acid N-acetyltransferase: argJ (FJK98_11150); N-acetylglutamate synthase: FJK98_27905.
2) N-Acetyl-L-glutamate => N-Acetyl-L-glutamate 5-phosphate. ATP + N-Acetyl-L-glutamate <=> ADP + N-Acetyl-L-glutamate 5-phosphate (R02649, EC 2.7.2.8). Catalysed by acetylglutamate kinase: argB (FJK98_11155).
3) N-Acetyl-L-glutamate 5-phosphate => N-Acetyl-L-glutamate 5-semialdehyde. N-Acetyl-L-glutamate 5-semialdehyde + Orthophosphate + NADP+ <=> N-Acetyl-L-glutamate 5-phosphate + NADPH + H+ (R03443, EC 1.2.1.38). Catalysed by N-acetyl-gamma-glutamyl-phosphate reductase: FJK98_11145.
4) N-Acetyl-L-glutamate 5-semialdehyde => N-Acetylornithine. N-Acetylornithine + 2-Oxoglutarate <=> N-Acetyl-L-glutamate 5-semialdehyde + L-Glutamate (R02283, EC 2.6.1.11). Catalysed by acetylornithine/N-succinyldiaminopimelate aminotransferase: FJK98_11160.
5) N-Acetylornithine => L-Ornithine. N-Acetylornithine + L-Glutamate <=> L-Ornithine + N-Acetyl-L-glutamate (R02282, EC 2.3.1.35). Catalysed by glutamate N-acetyltransferase / amino-acid N-acetyltransferase: argJ.

Reaction sequence 4:
1) 3-Methyl-2-oxobutanoic acid + Acetyl-CoA => alpha-Isopropylmalate. alpha-Isopropylmalate + CoA <=> Acetyl-CoA + 3-Methyl-2-oxobutanoic acid + H2O (R01213, EC 2.3.3.13). Catalysed by 2-isopropylmalate synthase: FJK98_06930, leuA (FJK98_30910).
2) alpha-Isopropylmalate => (2R,3S)-3-Isopropylmalate. alpha-Isopropylmalate <=> 2-Isopropylmaleate + H2O (R03968, EC 4.2.1.33). Catalysed by 3-isopropylmalate/(R)-2-methylmalate dehydratase large subunit: leuC (FJK98_07020); 3-isopropylmalate/(R)-2-methylmalate dehydratase small subunit: leuD (FJK98_07025). Then: (2R,3S)-3-Isopropylmalate <=> 2-Isopropylmaleate + H2O (R04001, EC 4.2.1.33). Catalysed by 3-isopropylmalate/(R)-2-methylmalate dehydratase large subunit: leuC; 3-isopropylmalate/(R)-2-methylmalate dehydratase small subunit: leuD.
3) (2R,3S)-3-Isopropylmalate => 4-Methyl-2-oxopentanoate. (2R,3S)-3-Isopropylmalate + NAD+ <=> (2S)-2-Isopropyl-3-oxosuccinate + NADH + H+ (R04426, EC 1.1.1.85). Catalysed by 3-isopropylmalate dehydrogenase: FJK98_06910. Then: 4-Methyl-2-oxopentanoate + CO2 <=> (2S)-2-Isopropyl-3-oxosuccinate (R01652). Non-enzymatic.

Reaction sequence 5 (genes listed for only part of it):
1) Pyruvate => (R)-2-Methylmalate. Reaction R07399. No gene is listed for this step.
2) (R)-2-Methylmalate => 2-Methylmaleate. (R)-2-Methylmalate <=> 2-Methylmaleate + H2O (R03896, EC 4.2.1.35). Catalysed by 3-isopropylmalate/(R)-2-methylmalate dehydratase large subunit: leuC; 3-isopropylmalate/(R)-2-methylmalate dehydratase small subunit: leuD.
3) 2-Methylmaleate => D-erythro-3-Methylmalate. 2-Methylmaleate + H2O <=> D-erythro-3-Methylmalate (R03898, EC 4.2.1.35). Catalysed by 3-isopropylmalate/(R)-2-methylmalate dehydratase large subunit: leuC; 3-isopropylmalate/(R)-2-methylmalate dehydratase small subunit: leuD.
4) D-erythro-3-Methylmalate => 2-Oxobutanoate. 2-Oxobutanoate + CO2 + NADH + H+ <=> D-erythro-3-Methylmalate + NAD+ (R00994, EC 1.1.1.85). Catalysed by 3-isopropylmalate dehydrogenase: FJK98_06910.

Further reactions:
* L-Aspartate => 4-Phospho-L-aspartate. ATP + L-Aspartate <=> ADP + 4-Phospho-L-aspartate (R00480, EC 2.7.2.4). Catalysed by aspartate kinase: FJK98_01295, FJK98_30895.
* 4-Phospho-L-aspartate => L-Aspartate 4-semialdehyde. L-Aspartate 4-semialdehyde + Orthophosphate + NADP+ <=> 4-Phospho-L-aspartate + NADPH + H+ (R02291, EC 1.2.1.11). Catalysed by aspartate-semialdehyde dehydrogenase: FJK98_01290, FJK98_26470, FJK98_30890.
* 2-Oxoglutarate <=> L-Glutamate. L-Alanine + 2-Oxoglutarate <=> Pyruvate + L-Glutamate (R00258, EC 2.6.1.2). Catalysed by alanine-synthesizing transaminase: FJK98_13190.
* Links 2-Oxoglutarate + L-Phenylalanine and L-Glutamate + Phenylpyruvate. L-Phenylalanine + 2-Oxoglutarate <=> Phenylpyruvate + L-Glutamate (R00694, EC 2.6.1.1). Catalysed by aspartate aminotransferase: FJK98_09465.
* Links 2-Oxoglutarate + L-Tyrosine and L-Glutamate + 3-(4-Hydroxyphenyl)pyruvate. L-Tyrosine + 2-Oxoglutarate <=> 3-(4-Hydroxyphenyl)pyruvate + L-Glutamate (R00734, EC 2.6.1.1). Catalysed by aspartate aminotransferase: FJK98_09465.
* 2-Oxoglutarate => Succinyl-CoA. 2 Reduced ferredoxin + Succinyl-CoA + CO2 + 2 H+ <=> 2 Oxidized ferredoxin + 2-Oxoglutarate + CoA (R01197, EC 1.2.7.11, 1.2.7.3). Catalysed by 2-oxoglutarate/2-oxoacid ferredoxin oxidoreductase subunit alpha: FJK98_03525, FJK98_09545; 2-oxoglutarate/2-oxoacid ferredoxin oxidoreductase subunit beta: FJK98_03520, FJK98_09550.
* 2-Oxoglutarate => Succinyl-CoA. 2-Oxoglutarate + CoA + NAD+ <=> Succinyl-CoA + CO2 + NADH + H+ (R08549, EC 1.2.1.105). Catalysed by dihydrolipoyl dehydrogenase: lpdA (FJK98_24375); multifunctional 2-oxoglutarate metabolism enzyme: FJK98_27280.
* 2-Oxoadipate => Glutaryl-CoA. 2-Oxoadipate + CoA + NAD+ <=> Glutaryl-CoA + CO2 + NADH + H+ (R01933, EC 1.2.1.-). Catalysed by dihydrolipoyl dehydrogenase: lpdA.
* 2-Oxoadipate <=> L-2-Aminoadipate. L-2-Aminoadipate + 2-Oxoglutarate <=> 2-Oxoadipate + L-Glutamate (R01939, EC 2.6.1.39). Catalysed by 2-aminoadipate transaminase: FJK98_32345, FJK98_32950.
* Pyruvate => Acetyl-CoA. Pyruvate + CoA + NAD+ <=> Acetyl-CoA + CO2 + NADH + H+ (R00209, EC 1.2.1.104). Catalysed by pyruvate dehydrogenase E1 component: FJK98_06780, aceE (FJK98_24870); dihydrolipoyl dehydrogenase: lpdA; pyruvate dehydrogenase E2 component (dihydrolipoyllysine-residue acetyltransferase): sucB (FJK98_24380).
* Pyruvate => Acetyl-CoA. 2 Reduced ferredoxin + Acetyl-CoA + CO2 + 2 H+ <=> 2 Oxidized ferredoxin + Pyruvate + CoA (R01196, EC 1.2.7.11). Catalysed by 2-oxoglutarate/2-oxoacid ferredoxin oxidoreductase subunit alpha: FJK98_03525, FJK98_09545; 2-oxoglutarate/2-oxoacid ferredoxin oxidoreductase subunit beta: FJK98_03520, FJK98_09550.
* 3-Methyl-2-oxobutanoic acid => 2-Methylpropanoyl-CoA. 3-Methyl-2-oxobutanoic acid + CoA + NAD+ <=> 2-Methylpropanoyl-CoA + CO2 + NADH + H+ (R01210, EC 1.2.1.25). Catalysed by 2-oxoisovalerate dehydrogenase E1 component subunit alpha: pdhA (FJK98_00625), pdhA (FJK98_16580); 2-oxoisovalerate dehydrogenase E1 component subunit beta: FJK98_00620, FJK98_16585; dihydrolipoyl dehydrogenase: lpdA; 2-oxoisovalerate dehydrogenase E2 component (dihydrolipoyl transacylase): FJK98_00615, FJK98_16590.
* 2-Oxobutanoate <=> (S)-2-Aminobutanoate. (S)-2-Aminobutanoate + 2-Oxoglutarate <=> 2-Oxobutanoate + L-Glutamate (R10991, EC 2.6.1.42). Catalysed by branched-chain amino acid aminotransferase: FJK98_06915, FJK98_15150.
* (S)-3-Methyl-2-oxopentanoic acid => (S)-2-Methylbutanoyl-CoA. (S)-3-Methyl-2-oxopentanoic acid + CoA + NAD+ <=> (S)-2-Methylbutanoyl-CoA + CO2 + NADH + H+ (R03171, EC 1.2.1.25). Catalysed by 2-oxoisovalerate dehydrogenase E1 component subunit alpha: pdhA; 2-oxoisovalerate dehydrogenase E1 component subunit beta: FJK98_00620, FJK98_16585; dihydrolipoyl dehydrogenase: lpdA; 2-oxoisovalerate dehydrogenase E2 component (dihydrolipoyl transacylase): FJK98_00615, FJK98_16590.
* Oxaloacetate <=> L-Aspartate. L-Aspartate + 2-Oxoglutarate <=> Oxaloacetate + L-Glutamate (R00355, EC 2.6.1.1). Catalysed by aspartate aminotransferase: FJK98_09465.
* alpha-Isopropylmalate => (2R,3S)-3-Isopropylmalate. (2R,3S)-3-Isopropylmalate <=> alpha-Isopropylmalate (R10170, EC 4.2.1.33). Catalysed by 3-isopropylmalate/(R)-2-methylmalate dehydratase large subunit: leuC; 3-isopropylmalate/(R)-2-methylmalate dehydratase small subunit: leuD.
* (2R,3S)-3-Isopropylmalate => 4-Methyl-2-oxopentanoate. (2R,3S)-3-Isopropylmalate + NAD+ <=> 4-Methyl-2-oxopentanoate + CO2 + NADH + H+ (R10052, EC 1.1.1.85). Catalysed by 3-isopropylmalate dehydrogenase: FJK98_06910.
* 4-Methyl-2-oxopentanoate <=> L-Leucine. L-Leucine + 2-Oxoglutarate <=> 4-Methyl-2-oxopentanoate + L-Glutamate (R01090, EC 2.6.1.42). Catalysed by branched-chain amino acid aminotransferase: FJK98_06915, FJK98_15150.
* 4-Methyl-2-oxopentanoate => 3-Methylbutanoyl-CoA. 4-Methyl-2-oxopentanoate + CoA + NAD+ <=> 3-Methylbutanoyl-CoA + CO2 + NADH + H+ (R01651, EC 1.2.1.25). Catalysed by 2-oxoisovalerate dehydrogenase E1 component subunit alpha: pdhA; 2-oxoisovalerate dehydrogenase E1 component subunit beta: FJK98_00620, FJK98_16585; dihydrolipoyl dehydrogenase: lpdA; 2-oxoisovalerate dehydrogenase E2 component (dihydrolipoyl transacylase): FJK98_00615, FJK98_16590.
* L-Alanine <=> Pyruvate. L-Alanine + Glyoxylate <=> Pyruvate + Glycine (R00369, EC 2.6.1.-). Catalysed by 2-aminoadipate transaminase: FJK98_32345, FJK98_32950.
* 2-(2'-Methylthio)ethylmalic acid <=> 3-(2'-Methylthio)ethylmalic acid (R08620, EC 4.2.1.170). Catalysed by 3-isopropylmalate/(R)-2-methylmalate dehydratase large subunit: leuC.
* Links 2-Oxo-5-methylthiopentanoic acid and Homomethionine. 2-Oxo-5-methylthiopentanoic acid + L-Amino acid <=> Homomethionine + 2-Oxo acid (R08622, EC 2.6.1.-). Catalysed by branched-chain amino acid aminotransferase: FJK98_06915, FJK98_15150.
* 2-(3'-Methylthio)propylmalic acid <=> 3-(3'-Methylthio)propylmalic acid (R08624, EC 4.2.1.170). Catalysed by 3-isopropylmalate/(R)-2-methylmalate dehydratase large subunit: leuC.
* Links 2-Oxo-6-methylthiohexanoic acid and Dihomomethionine. 2-Oxo-6-methylthiohexanoic acid + L-Amino acid <=> Dihomomethionine + 2-Oxo acid (R08626, EC 2.6.1.-). Catalysed by branched-chain amino acid aminotransferase: FJK98_06915, FJK98_15150.
* 2-(4'-Methylthio)butylmalic acid <=> 3-(4'-Methylthio)butylmalic acid (R08628, EC 4.2.1.170). Catalysed by 3-isopropylmalate/(R)-2-methylmalate dehydratase large subunit: leuC.
* 2-(5'-Methylthio)pentylmalic acid <=> 3-(5'-Methylthio)pentylmalic acid (R08634, EC 4.2.1.170). Catalysed by 3-isopropylmalate/(R)-2-methylmalate dehydratase large subunit: leuC.
* 2-(6'-Methylthio)hexylmalic acid <=> 3-(6'-Methylthio)hexylmalic acid (R08641, EC 4.2.1.170). Catalysed by 3-isopropylmalate/(R)-2-methylmalate dehydratase large subunit: leuC.
* 2-(7'-Methylthio)heptylmalic acid <=> 3-(7'-Methylthio)heptylmalic acid (R08645, EC 4.2.1.170). Catalysed by 3-isopropylmalate/(R)-2-methylmalate dehydratase large subunit: leuC.

This pathway is 2-Oxocarboxylic acid metabolism - Micromonospora sp. HM134.
KEGG pathway mich01210
Class: Pathway map

2-Oxocarboxylic acids, also called 2-oxo acids and alpha-keto acids, are the most elementary set of metabolites that includes pyruvate (2-oxopropanoate), 2-oxobutanoate, oxaloacetate (2-oxosuccinate) and 2-oxoglutarate. This diagram illustrates the architecture of chain extension and modification reaction modules for 2-oxocarboxylic acids. The chain extension module RM001 is a tricarboxylic pathway where acetyl-CoA derived carbon is used to extend the chain length by one. The chain modification modules RM002 (including RM032) and RM033, together with a reductive amination step (RC00006 or RC00036), generate basic and branched-chain amino acids, respectively. The modification module RM030 is used in the biosynthesis of glucosinolates, a class of plant secondary metabolites, for conversion to oxime followed by addition of thio-glucose moiety. Furthermore, the chain extension from 2-oxoadipate to 2-oxosuberate is followed by coenzyme B biosynthesis in methonogenic archaea.

Modules complete in this genome:
* Valine/isoleucine biosynthesis, pyruvate => valine / 2-oxobutanoate => isoleucine (M00019)
* Ornithine biosynthesis, glutamate => ornithine (M00028)
* Citrate cycle, first carbon oxidation, oxaloacetate => 2-oxoglutarate (M00010)
* Citrate cycle, second carbon oxidation, 2-oxoglutarate => oxaloacetate (M00011)
* Leucine biosynthesis, 2-oxoisovalerate => 2-oxoisocaproate (M00432)
* Pyruvate oxidation, pyruvate => acetyl-CoA (M00307)

Related pathways:
* Citrate cycle (TCA cycle); Arginine biosynthesis; Alanine, aspartate and glutamate metabolism; Glycine, serine and threonine metabolism; Cysteine and methionine metabolism; Valine, leucine and isoleucine biosynthesis; Lysine biosynthesis; Lysine degradation; Pyruvate metabolism; Propanoate metabolism; Methane metabolism
